Organism: Saccharomyces cerevisiae S288C
Source: YMDB

Proteins
Probable 1-acyl-sn-glycerol-3-phosphate acyltransferase (SLC1, YDL052C, P33333); Glycerol-3-phosphate O-acyltransferase 1 (GPT1, YBL011W, P32784); Glycerol-3-phosphate O-acyltransferase 2 (GPT2, YKR067W, P36148); Lysophospholipid acyltransferase (ALE1, YOR175C, Q08548); CDP-diacylglycerol--glycerol-3-phosphate 3-phosphatidyltransferase (PGS1, YCL004W, P25578); Phosphatidate cytidylyltransferase (CDS1, YBR029C, P38221); Cardiolipin synthase (CRD1, YDL142C, Q07560); Lipase 5 (TGL5, YOR081C, Q12043); Lipase 4 (TGL4, YKR089C, P36165); Phosphatidylglycerophosphatase GEP4, mitochondrial (GEP4, YHR100C, P38812); Taz1p (N1NWI7); Cld1p (N1P9W4); Mitochondrial distribution and morphology protein 35 (MDM35, YKL053C-A, O60200); Mitochondrial distribution and morphology protein 10 (MDM10, YAL010C, P18409); Maintenance of mitochondrial morphology protein 1 (MMM1, YLL006W, P41800); Mitochondrial distribution and morphology protein 34 (MDM34, YGL219C, P53083); Phosphatidate cytidylyltransferase, mitochondrial (TAM41, YGR046W, P53230); Protein UPS1, mitochondrial (UPS1, YLR193C, Q05776); Lysophosphatidic acid:oleoyl-CoA acyltransferase 1 (LOA1, YPR139C, Q06508); Mitochondrial distribution and morphology protein 12 (MDM12, YOL009C, Q92328)

Metabolites
Coenzyme A; Glycerol 3-phosphate; Pyrophosphate; LPA(16:0/0:0); Cytidine triphosphate; Palmityl-CoA; Dihydroxyacetone phosphate; Cytidine monophosphate; NADPH; NADP; hexadec-2-enoyl-CoA; palmitoyl-CoA; hydron; water; phosphate; PA(16:0/16:1(9Z)); CL(10:0/18:0/20:1(11Z)/22:1(11Z)); 1-MLCL(0:0/16:0/16:0/16:0); 2-MLCL(16:0/16:0/16:0/0:0); CDP-DG(10:0/18:0); CDP-DG(16:0/16:0); PA(10:0/18:0); PGP(16:0/16:0); PG(16:0/16:0); Glycerone phosphate

Reactions of these enzymes among the pathway's metabolites
1. CDP-DG(16:0/16:0) + Glycerol 3-phosphate => PGP(16:0/16:0) + hydron + Cytidine monophosphate; enzyme: CDP-diacylglycerol--glycerol-3-phosphate 3-phosphatidyltransferase (PGS1)
2. PGP(16:0/16:0) + water => phosphate + PG(16:0/16:0); enzyme: Phosphatidylglycerophosphatase GEP4, mitochondrial (GEP4)
3. PG(16:0/16:0) + CDP-DG(16:0/16:0) => Cytidine monophosphate + Hydrogen Ion + CL(10:0/18:0/20:1(11Z)/22:1(11Z)); enzyme: Cardiolipin synthase (CRD1)
4. CL(10:0/18:0/20:1(11Z)/22:1(11Z)) => 1-MLCL(0:0/16:0/16:0/16:0); enzyme: Cld1p (N1P9W4)
5. PA(10:0/18:0) + Hydrogen Ion + Cytidine triphosphate => Pyrophosphate + CDP-DG(10:0/18:0); enzyme: Phosphatidate cytidylyltransferase (CDS1), Phosphatidate cytidylyltransferase, mitochondrial (TAM41)
6. CDP-DG(10:0/18:0) + Glycerol 3-phosphate => PGP(16:0/16:0) + Hydrogen Ion + Cytidine monophosphate; enzyme: CDP-diacylglycerol--glycerol-3-phosphate 3-phosphatidyltransferase (PGS1)
7. 2-MLCL(16:0/16:0/16:0/0:0) => CL(10:0/18:0/20:1(11Z)/22:1(11Z)); enzyme: Taz1p (N1NWI7)

Pathway: Cardiolipin Biosynthesis CL(10:0/18:0/20:1(11Z)/22:1(11Z)) (PW005670)